fatty acid elongation -- saturated in Phaseolus vulgaris
Subsystem of Phaseolus_vulgaris_SEED_model (dengxiao01/model_contorl), a genome-scale metabolic model of Phaseolus vulgaris. It holds 6 reactions and 2 genes.
The model file names no subsystems; reactions are grouped by the subsystem or pathway that their identifiers have in BiGG, VMH, KEGG or MetaCyc, so a group may be only a fragment of its pathway.

- Beta-3-hydroxybutyryl-ACPs => H2O + Crotonyl-ACPs in the stroma_0. beta hydroxybutyryl acyl carrier protein dehydrase d0 (EC 4.2.1.58), encoded by Phvul.006G207200.1.
- 3-Hydroxy-octanoyl-ACPs <=> H2O + (2E)-Octenoyl-[acp] in the stroma_0. (3R)-3-hydroxyoctanoyl-[acyl-carrier protein] hydro-lyase (oct-2-enoyl-[acyl-carrier protein]-forming) (EC 4.2.1.59), encoded by Phvul.006G207200.1.
- NADP + (R)-3-hydroxy-cis-vacc-11-enoyl-[acp] <=> NADPH + H+ + 3-oxo-cis-vaccenoyl-ACPs in the stroma_0. 3-oxo-cis-vaccenoyl-[acyl-carrier protein] reductase (EC 1.1.1.100), encoded by Phvul.001G259400.1.
- (R)-3-hydroxy-cis-vacc-11-enoyl-[acp] => H2O + a ( 2-trans-11-cis)-octadeca-2,11-dienoyl-[acyl-carrier protein] in the stroma_0. 3-hydroxy-cis-vaccenoyl-[acyl-carrier protein] dehydratase (EC 4.2.1.61), encoded by Phvul.006G207200.1.
- NADP + O-(S-3R-hydroxyoctadecanoylpantetheine-4'-phosphoryl)-L-serine residue <=> NADPH + H+ + 3-Oxostearoyl-[acp] in the stroma_0. 3-oxo-stearoyl-[acyl-carrier protein] reductase (EC 1.1.1.100), encoded by Phvul.001G259400.1.
- O-(S-3R-hydroxyoctadecanoylpantetheine-4'-phosphoryl)-L-serine residue <=> H2O + (2E)-Octadecenoyl-[acp] in the stroma_0. 3-hydroxystearoyl-[acyl-carrier protein] dehydratase (EC 4.2.1.59), encoded by Phvul.006G207200.1.